Reactions with no subsystem in Barnesiella intestinihominis YIT 11860 (part 3 of 13)
Subsystem of communityA_742726_3_modelXA_1165092_3_model (LuisSoares/MMinte), a genome-scale metabolic model of Barnesiella intestinihominis YIT 11860. It holds 2149 reactions and 1513 genes.

351. orotidine 5 phosphate carboxy lyase UMP forming
   H + Orotidylic acid → CO2 + UMP  (cytosol_0)
   Genes: (fig|742726.3.peg.1520) or RefSeq.742726.3.ADLE01000009.CDS.1808.2638.rev

352. 5 phosphoribosylamine diphosphate phospho alpha D ribosyltransferase glutamate amidating
   H2O + L Glutamine + PRPP → PPi + L Glutamate + H + 5 Phosphoribosylamine  (cytosol_0)
   Genes: RefSeq.742726.3.ADLE01000011.CDS.274689.276092.fwd or (fig|742726.3.peg.1685) or (fig|742726.3.peg.1869)

353. 5 Phospho D ribosylamine glycine ligase ADP forming
   ATP + Glycine + 5 Phosphoribosylamine → ADP + Phosphate + H + GAR  (cytosol_0)
   Genes: fig|742726.3.peg.2738

354. 5 fluorouridine monophosphate diphosphate phospho alpha D ribosyl transferase
   PRPP + 5 FU ⇌ PPi + 5 Fluorouridine monophosphate  (cytosol_0)
   Genes: RefSeq.742726.3.ADLE01000011.CDS.274689.276092.fwd or (fig|742726.3.peg.1685) or (fig|742726.3.peg.1869)

355. D erythrose 4 phosphate NAD oxidoreductase
   H2O + NAD + D Erythrose4 phosphate → NADH + 2 H + 4 Phosphoerythronate  (cytosol_0)
   Genes: fig|742726.3.peg.2957

356. N6 D Biotinyl L lysine amidohydrolase
   H2O + Biocytin ⇌ L Lysine + BIOT  (cytosol_0)
   Genes: fig|742726.3.peg.2601

357. meso 2 6 diaminoheptanedioate carboxy lyase L lysine forming
   H + meso 2 6 Diaminopimelate ⇌ CO2 + L Lysine  (cytosol_0)
   Genes: (fig|742726.3.peg.1656) or RefSeq.742726.3.ADLE01000011.CDS.15090.16226.fwd

358. Biotin amide amidohydrolase
   H2O + Biotin amide ⇌ NH3 + BIOT  (cytosol_0)
   Genes: fig|742726.3.peg.2601

359. L arogenate 2 oxoglutarate aminotransferase
   Oxaloacetate + Pretyrosine ⇌ L Aspartate + Prephenate  (cytosol_0)
   Genes: fig|742726.3.peg.1385

360. ATP L aspartate 4 phosphotransferase
   ATP + L Aspartate ⇌ ADP + 4 Phospho L aspartate  (cytosol_0)
   Genes: ((fig|742726.3.peg.1655) or (fig|742726.3.peg.878) or (fig|742726.3.peg.1711)) or ((fig|742726.3.peg.2598) or RefSeq.742726.3.ADLE01000017.CDS.31669.32442.rev)

361. L Aspartate 4 semialdehyde NADP oxidoreductase phosphorylating
   NADPH + H + 4 Phospho L aspartate → NADP + Phosphate + L Aspartate4 semialdehyde  (cytosol_0)
   Genes: ((fig|742726.3.peg.2615) or RefSeq.742726.3.ADLE01000017.CDS.53283.54287.rev) or ((fig|742726.3.peg.2615) or RefSeq.742726.3.ADLE01000017.CDS.53283.54287.rev)

362. L Homoserine NAD oxidoreductase
   NAD + L Homoserine ⇌ NADH + H + L Aspartate4 semialdehyde  (cytosol_0)
   Genes: (fig|742726.3.peg.878) or (fig|742726.3.peg.878)

363. L homoserine NADP oxidoreductase
   NADP + L Homoserine ⇌ NADPH + H + L Aspartate4 semialdehyde  (cytosol_0)
   Genes: (fig|742726.3.peg.878) or (fig|742726.3.peg.878)

364. L aspartate ammonia ligase AMP forming
   ATP + NH3 + L Aspartate → PPi + AMP + 2 H + L Asparagine  (cytosol_0)
   Genes: fig|742726.3.peg.2031

365. methionyl aminopeptidase
   H2O + gly asn L ⇌ Glycine + L Asparagine  (cytosol_0)
   Genes: fig|742726.3.peg.2565

366. Gly Leu aminopeptidase
   H2O + Gly Leu ⇌ Glycine + L Leucine  (cytosol_0)
   Genes: fig|742726.3.peg.2565

367. L cysteinylglycine dipeptidase
   H2O + Cys Gly ⇌ Glycine + L Cysteine  (cytosol_0)
   Genes: fig|742726.3.peg.2565

368. Glycochenodeoxycholate amidohydrolase
   H2O + Glycochenodeoxycholate ⇌ Glycine + Chenodiol  (cytosol_0)
   Genes: fig|742726.3.peg.1435

369. glycine lipoylprotein oxidoreductase decarboxylating and acceptor aminomethylating
   Glycine + H + Lipoylprotein → CO2 + S Aminomethyldihydrolipoylprotein  (cytosol_0)
   Genes: (fig|742726.3.peg.1534) or (fig|742726.3.peg.1535)

370. Glycodeoxycholate amidohydrolase
   H2O + Glycodeoxycholate ⇌ Glycine + Deoxycholate  (cytosol_0)
   Genes: fig|742726.3.peg.1435

371. Acetyl CoA glycine C acetyltransferase
   Acetyl CoA + Glycine ⇌ CoA + L 2 Amino acetoacetate  (cytosol_0)
   Genes: RefSeq.742726.3.ADLE01000018.CDS.248238.249431.rev or (fig|742726.3.peg.2853)

372. L threonine NAD oxidoreductase
   NAD + L Threonine ⇌ NADH + H + L 2 Amino acetoacetate  (cytosol_0)
   Genes: (fig|742726.3.peg.2854) or (fig|742726.3.peg.2854)

373. Taurodeoxycholate amidohydrolase
   H2O + Taurodeoxycholate ⇌ Taurine + Deoxycholate  (cytosol_0)
   Genes: fig|742726.3.peg.1435

374. chenodeoxycholoyltaurine amidohydrolase
   H2O + Taurochenodeoxycholate ⇌ Taurine + Chenodiol  (cytosol_0)
   Genes: fig|742726.3.peg.1435

375. Taurocholate amidohydrolase
   H2O + Taurocholate ⇌ Taurine + Cholate  (cytosol_0)
   Genes: fig|742726.3.peg.1435

376. 4 Phosphopantothenate L cysteine ligase
   CTP + L Cysteine + 4 phosphopantothenate → PPi + CMP + 2 H + R 4 Phosphopantothenoyl L cysteine  (cytosol_0)
   Genes: fig|742726.3.peg.63

377. N R 4 Phosphopantothenoyl L cysteine carboxy lyase
   H + R 4 Phosphopantothenoyl L cysteine → CO2 + Phosphopantetheine  (cytosol_0)
   Genes: (fig|742726.3.peg.63) and (fig|742726.3.peg.63)

378. ATP pantetheine 4 phosphate adenylyltransferase
   ATP + Phosphopantetheine ⇌ PPi + Dephospho CoA  (cytosol_0)
   Genes: fig|742726.3.peg.2627

379. ATP dephospho CoA 3 phosphotransferase
   ATP + Dephospho CoA → ADP + CoA + H  (cytosol_0)
   Genes: (fig|742726.3.peg.1429) or RefSeq.742726.3.ADLE01000008.CDS.450410.450985.fwd

380. Acyl carrier protein 4 pantetheine phosphohydrolase
   2 H + Phosphopantetheine + apo ACP → H2O + ACP  (cytosol_0)
   Genes: unknown gene

381. 13 methyl tetra decanoyl ACP acyl carrier protein transferase
   CoA + 2 H + 13 methyl tetra decanoyl ACP ⇌ fa3coa + ACP  (cytosol_0)
   Genes: RefSeq.742726.3.ADLE01000001.CDS.415372.416253.rev or (fig|742726.3.peg.387)

382. 2 methylbutanoyl CoA acyl carrier protein transferase
   2 Methylbutyryl CoA + ACP ⇌ CoA + H + 2 methylbutyryl ACP  (cytosol_0)
   Genes: RefSeq.742726.3.ADLE01000001.CDS.415372.416253.rev or (fig|742726.3.peg.387)

383. 4 methyl 3 oxo hexanoyl ACP malonyl acyl carrier protein C acyltransferase decarboxylating
   Malonyl acyl carrierprotein + 2 methylbutyryl ACP → CO2 + ACP + 4 methyl 3 oxo hexanoyl ACP  (cytosol_0)
   Genes: (fig|742726.3.peg.1012) and (fig|742726.3.peg.2893)

384. 2 methylpropionyl CoA acyl carrier protein transferase
   Isobutyryl CoA + ACP ⇌ CoA + H + isobutyryl ACP  (cytosol_0)
   Genes: RefSeq.742726.3.ADLE01000001.CDS.415372.416253.rev or (fig|742726.3.peg.387)

385. 2 methylpropionyl ACP malonyl acyl carrier protein C acyltransferase decarboxylating
   Malonyl acyl carrierprotein + isobutyryl ACP → CO2 + ACP + 4 methyl 3 oxo pentanoyl ACP  (cytosol_0)
   Genes: (fig|742726.3.peg.1012) and (fig|742726.3.peg.2893)

386. Acyl carrier protein acetyltransferase
   CoA + H + hexadecanoyl acp ⇌ Palmitoyl CoA + ACP  (cytosol_0)
   Genes: RefSeq.742726.3.ADLE01000001.CDS.415372.416253.rev or (fig|742726.3.peg.387)

387. Palmitoyl CoA retinol O acyltransferase
   Palmitoyl CoA + Retinol ⇌ CoA + Retinol palmitate  (cytosol_0)
   Genes: (fig|742726.3.peg.2220) or RefSeq.742726.3.ADLE01000015.CDS.71319.72326.fwd

388. Palmitoyl CoA hydrolase
   H2O + Palmitoyl CoA ⇌ CoA + H + Palmitate  (cytosol_0)
   Genes: fig|742726.3.peg.2862

389. Lysophospholipase L2 2 acylglycerophosphoethanolamine n C16 0
   H2O + 2 Acyl sn glycero 3 phosphoethanolamine n C16 0 ⇌ H + Palmitate + Glycerophosphoethanolamine  (cytosol_0)
   Genes: fig|742726.3.peg.1457

390. Lysophospholipase L1 2 acylglycerophosphotidate n C16 0 periplasm
   H2O + 1 hexadecanoyl sn glycerol 3 phosphate ⇌ 2 H + Glycerol 3 phosphate + Palmitate  (cytosol_0)
   Genes: fig|742726.3.peg.1457

391. Lysophospholipase L1 2 acylglycerophosphotidate n C18 0 periplasm
   H2O + 1 octadecanoyl sn glycerol 3 phosphate ⇌ H + Glycerol 3 phosphate + ocdca  (cytosol_0)
   Genes: fig|742726.3.peg.1457

392. Lysophospholipase L2 2 acylglycerophosphotidate n C16 1
   H2O + 2 hexadec 9 enoyl sn glycerol 3 phosphate ⇌ 2 H + Glycerol 3 phosphate + hexadecenoate  (cytosol_0)
   Genes: fig|742726.3.peg.1457

393. Lysophospholipase L2 2 acylglycerophosphotidate n C16 0
   H2O + 2 hexadecanoyl sn glycerol 3 phosphate ⇌ 2 H + Glycerol 3 phosphate + Palmitate  (cytosol_0)
   Genes: fig|742726.3.peg.1457

394. sn Glycero 3 phosphoethanolamine glycerophosphohydrolase
   H2O + Glycerophosphoethanolamine ⇌ H + Glycerol 3 phosphate + Aminoethanol  (cytosol_0)
   Genes: (fig|742726.3.peg.469) or (fig|742726.3.peg.2196) or (fig|742726.3.peg.1103)

395. Lysophospholipase L2 2 acylglycerophosphotidate n C14 0
   H2O + 2 tetradecanoyl sn glycerol 3 phosphate ⇌ 2 H + Glycerol 3 phosphate + Myristic acid  (cytosol_0)
   Genes: fig|742726.3.peg.1457

396. Lysophospholipase L1 2 acylglycerophosphotidate n C16 1 periplasm
   H2O + 1 hexadec 9 enoyl sn glycerol 3 phosphate ⇌ 2 H + Glycerol 3 phosphate + hexadecenoate  (cytosol_0)
   Genes: fig|742726.3.peg.1457

397. Lysophospholipase L1 2 acylglycerophosphotidate n C14 0 periplasm
   H2O + 1 tetradecanoyl sn glycerol 3 phosphate ⇌ H + Glycerol 3 phosphate + Myristic acid  (cytosol_0)
   Genes: fig|742726.3.peg.1457

398. anteisoheptadecanoyl glycerol 3 phosphate O acyltransferase
   Glycerol 3 phosphate + fa12coa → CoA + 1 anteisoheptadecanoyl sn glycerol 3 phosphate  (cytosol_0)
   Genes: unknown gene

399. anteisoheptadecanoyl 1 acylglycerol 3 phosphate O acyltransferase
   fa12coa + 1 anteisoheptadecanoyl sn glycerol 3 phosphate → CoA + H + 1 2 dianteisoheptadecanoyl sn glycerol 3 phosphate  (cytosol_0)
   Genes: unknown gene

400. anteisoheptadecanoyl Diacylglycerol kinase
   ATP + 1 2 Dianteisoheptadecanoyl sn glycerol ⇌ ADP + 1 2 dianteisoheptadecanoyl sn glycerol 3 phosphate  (cytosol_0)
   Genes: fig|742726.3.peg.2258

401. anteisoheptadecanoyl phosphatidate cytidylyltransferase
   CTP + 1 2 dianteisoheptadecanoyl sn glycerol 3 phosphate ⇌ PPi + H + CDP 1 2 dianteisoheptadecanoylglycerol  (cytosol_0)
   Genes: fig|742726.3.peg.2157

402. anteisoheptadecanoyl CDPdiacylglycerol serine O phosphatidyltransferase
   L Serine + CDP 1 2 dianteisoheptadecanoylglycerol → CMP + 2 H + Dianteisoheptadecanoylphosphatidylserine  (cytosol_0)
   Genes: fig|742726.3.peg.501

403. anteisoheptadecanoyl phosphatidylserine decarboxylase
   2 H + Dianteisoheptadecanoylphosphatidylserine ⇌ CO2 + Dianteisoheptadecanoylphosphatidylethanolamine  (cytosol_0)
   Genes: fig|742726.3.peg.500

404. anteisoheptadecanoyl CDPdiacylglycerol sn glycerol 3 phosphate 3 phosphatidyltransferase
   Glycerol 3 phosphate + CDP 1 2 dianteisoheptadecanoylglycerol → CMP + Dianteisoheptadecanoylphosphatidylglycerophosphate  (cytosol_0)
   Genes: unknown gene

405. anteisoheptadecanoyl Phosphatidylglycerophosphate phosphohydrolase
   H2O + Dianteisoheptadecanoylphosphatidylglycerophosphate → Phosphate + H + Dianteisoheptadecanoylphosphatidylglycerol  (cytosol_0)
   Genes: unknown gene

406. anteisoheptadecanoyl cardiolipin synthase
   2 Dianteisoheptadecanoylphosphatidylglycerol ⇌ Glycerol + Anteisoheptadecanoylcardiolipin B subtilis  (cytosol_0)
   Genes: fig|742726.3.peg.2479

407. stearoyl cardiolipin synthase
   2 Phosphatidylglycerol dioctadecanoyl ⇌ Glycerol + Stearoylcardiolipin B subtilis  (cytosol_0)
   Genes: fig|742726.3.peg.2479

408. isoheptadecanoyl cardiolipin synthase
   2 Diisoheptadecanoylphosphatidylglycerol ⇌ Glycerol + Isoheptadecanoylcardiolipin B subtilis  (cytosol_0)
   Genes: fig|742726.3.peg.2479

409. myristoyl cardiolipin synthase
   2 Phosphatidylglycerol ditetradecanoyl ⇌ Glycerol + Myristoylcardiolipin B subtilis  (cytosol_0)
   Genes: fig|742726.3.peg.2479

410. isohexadecanoyl cardiolipin synthase
   2 Diisohexadecanoylphosphatidylglycerol ⇌ Glycerol + Isohexadecanoylcardiolipin B subtilis  (cytosol_0)
   Genes: fig|742726.3.peg.2479

411. isopentadecanoyl cardiolipin synthase
   2 Diisopentadecanoylphosphatidylglycerol ⇌ Glycerol + Isopentadecanoylcardiolipin B subtilis  (cytosol_0)
   Genes: fig|742726.3.peg.2479

412. palmitoyl cardiolipin synthase
   2 Phosphatidylglycerol dihexadecanoyl ⇌ Glycerol + Palmitoylcardiolipin B subtilis  (cytosol_0)
   Genes: fig|742726.3.peg.2479

413. isotetradecanoyl cardiolipin synthase
   2 Diisotetradecanoylphosphatidylglycerol ⇌ Glycerol + Isotetradecanoylcardiolipin B subtilis  (cytosol_0)
   Genes: fig|742726.3.peg.2479

414. anteisopentadecanoyl cardiolipin synthase
   2 Dianteisopentadecanoylphosphatidylglycerol ⇌ Glycerol + Anteisopentadecanoylcardiolipin B subtilis  (cytosol_0)
   Genes: fig|742726.3.peg.2479

415. isoheptadecanoyl CDPdiacylglycerol sn glycerol 3 phosphate 3 phosphatidyltransferase
   Glycerol 3 phosphate + CDP 1 2 diisoheptadecanoylglycerol → CMP + Diisoheptadecanoylphosphatidylglycerophosphate  (cytosol_0)
   Genes: unknown gene

416. isoheptadecanoyl Phosphatidylglycerophosphate phosphohydrolase
   H2O + Diisoheptadecanoylphosphatidylglycerophosphate → Phosphate + H + Diisoheptadecanoylphosphatidylglycerol  (cytosol_0)
   Genes: unknown gene

417. isoheptadecanoyl glycerol 3 phosphate O acyltransferase
   Glycerol 3 phosphate + fa11coa → CoA + 1 isoheptadecanoyl sn glycerol 3 phosphate  (cytosol_0)
   Genes: unknown gene

418. isoheptadecanoyl 1 acylglycerol 3 phosphate O acyltransferase
   fa11coa + 1 isoheptadecanoyl sn glycerol 3 phosphate → CoA + H + 1 2 diisoheptadecanoyl sn glycerol 3 phosphate  (cytosol_0)
   Genes: unknown gene

419. isoheptadecanoyl Diacylglycerol kinase
   ATP + 1 2 Diisoheptadecanoyl sn glycerol ⇌ ADP + 1 2 diisoheptadecanoyl sn glycerol 3 phosphate  (cytosol_0)
   Genes: fig|742726.3.peg.2258

420. isoheptadecanoyl phosphatidate cytidylyltransferase
   CTP + 1 2 diisoheptadecanoyl sn glycerol 3 phosphate ⇌ PPi + H + CDP 1 2 diisoheptadecanoylglycerol  (cytosol_0)
   Genes: fig|742726.3.peg.2157

421. isoheptadecanoyl CDPdiacylglycerol serine O phosphatidyltransferase
   L Serine + CDP 1 2 diisoheptadecanoylglycerol → CMP + 2 H + Diisoheptadecanoylphosphatidylserine  (cytosol_0)
   Genes: fig|742726.3.peg.501

422. isoheptadecanoyl phosphatidylserine decarboxylase
   2 H + Diisoheptadecanoylphosphatidylserine ⇌ CO2 + Diisoheptadecanoylphosphatidylethanolamine  (cytosol_0)
   Genes: fig|742726.3.peg.500

423. Lysophospholipase L2 2 acylglycerophosphoethanolamine n C14 0
   H2O + 2 Acyl sn glycero 3 phosphoethanolamine tetradecanoyl ⇌ H + Glycerophosphoethanolamine + Myristic acid  (cytosol_0)
   Genes: fig|742726.3.peg.1457

424. Lysophospholipase L1 2 acylglycerophosphoethanolamine n C16 1 periplasm
   H2O + 1 Acyl sn glycero 3 phosphoethanolamine hexadec 9 enoyl ⇌ H + Glycerophosphoethanolamine + hexadecenoate  (cytosol_0)
   Genes: fig|742726.3.peg.1457

425. Lysophospholipase L2 2 acylglycerophosphoethanolamine n C12 0
   H2O + 2 Acyl sn glycero 3 phosphoethanolamine dodecanoyl ⇌ H + Glycerophosphoethanolamine + ddca  (cytosol_0)
   Genes: fig|742726.3.peg.1457

426. Lysophospholipase L1 2 acylglycerophosphoethanolamine n C18 1 periplasm
   H2O + L 2 Lysophosphatidylethanolamine ⇌ H + Glycerophosphoethanolamine + octadecenoate  (cytosol_0)
   Genes: fig|742726.3.peg.1457

427. Lysophospholipase L2 2 acylglycerophosphoethanolamine n C18 1
   H2O + 2 Acyl sn glycero 3 phosphoethanolamine octadec 11 enoyl ⇌ H + Glycerophosphoethanolamine + octadecenoate  (cytosol_0)
   Genes: fig|742726.3.peg.1457

428. Lysophospholipase L2 2 acylglycerophosphoethanolamine n C18 0
   H2O + 2 Acyl sn glycero 3 phosphoethanolamine n C18 0 ⇌ H + Glycerophosphoethanolamine + ocdca  (cytosol_0)
   Genes: fig|742726.3.peg.1457

429. Lysophospholipase L1 2 acylglycerophosphoethanolamine n C14 0 periplasm
   H2O + 1 Acyl sn glycero 3 phosphoethanolamine tetradecanoyl ⇌ H + Glycerophosphoethanolamine + Myristic acid  (cytosol_0)
   Genes: fig|742726.3.peg.1457

430. Lysophospholipase L1 2 acylglycerophosphoethanolamine n C12 0 periplasm
   H2O + 1 Acyl sn glycero 3 phosphoethanolamine dodecanoyl ⇌ H + Glycerophosphoethanolamine + ddca  (cytosol_0)
   Genes: fig|742726.3.peg.1457

431. Lysophospholipase L1 2 acylglycerophosphoethanolamine n C16 0 periplasm
   H2O + 1 Acyl sn glycero 3 phosphoethanolamine hexadecanoyl ⇌ H + Palmitate + Glycerophosphoethanolamine  (cytosol_0)
   Genes: fig|742726.3.peg.1457

432. Lysophospholipase L1 2 acylglycerophosphoglycerol n C16 0 periplasm
   H2O + 1 Acyl sn glycero 3 phosphoglycerol hexadecanoyl ⇌ H + Palmitate + Glycerophosphoglycerol  (cytosol_0)
   Genes: fig|742726.3.peg.1457

433. Palmitate CoA ligase AMP forming
   ATP + CoA + Palmitate → PPi + AMP + H + Palmitoyl CoA  (cytosol_0)
   Genes: (fig|742726.3.peg.1577) or (fig|742726.3.peg.2412) or (fig|742726.3.peg.2600)

434. Palmitoyl CoA retinol O acyltransferase
   Palmitoyl CoA + 11 cis Retinol ⇌ CoA + 11 cis Retinyl palmitate  (cytosol_0)
   Genes: (fig|742726.3.peg.2220) or RefSeq.742726.3.ADLE01000015.CDS.71319.72326.fwd

435. Lysophospholipase L2 2 acylglycerophosphoglycerol n C16 0
   H2O + 2 Acyl sn glycero 3 phosphoglycerol hexadecanoyl ⇌ H + Palmitate + Glycerophosphoglycerol  (cytosol_0)
   Genes: fig|742726.3.peg.1457

436. Lysophospholipase L1 2 acylglycerophosphoglycerol n C16 1 periplasm
   H2O + 1 Acyl sn glycero 3 phosphoglycerol hexadec 9 enoyl ⇌ H + Glycerophosphoglycerol + hexadecenoate  (cytosol_0)
   Genes: fig|742726.3.peg.1457

437. Lysophospholipase L2 2 acylglycerophosphoglycerol n C12 0
   H2O + 2 Acyl sn glycero 3 phosphoglycerol dodecanoyl ⇌ H + ddca + Glycerophosphoglycerol  (cytosol_0)
   Genes: fig|742726.3.peg.1457

438. Lysophospholipase L1 2 acylglycerophosphoglycerol n C12 0 periplasm
   H2O + 1 Acyl sn glycero 3 phosphoglycerol dodecanoyl ⇌ H + ddca + Glycerophosphoglycerol  (cytosol_0)
   Genes: fig|742726.3.peg.1457

439. Lysophospholipase L1 2 acylglycerophosphoglycerol n C18 0 periplasm
   H2O + 1 Acyl sn glycero 3 phosphoglycerol octadecanoyl ⇌ H + ocdca + Glycerophosphoglycerol  (cytosol_0)
   Genes: fig|742726.3.peg.1457

440. Lysophospholipase L2 2 acylglycerophosphoglycerol n C18 0
   H2O + 2 Acyl sn glycero 3 phosphoglycerol octadecanoyl ⇌ H + ocdca + Glycerophosphoglycerol  (cytosol_0)
   Genes: fig|742726.3.peg.1457

441. acyl coenzyme A ligase
   ATP + CoA + ocdca → PPi + AMP + H + strcoa  (cytosol_0)
   Genes: (fig|742726.3.peg.1577) or (fig|742726.3.peg.2412) or (fig|742726.3.peg.2600)

442. stearoyl 1 acylglycerol 3 phosphate O acyltransferase
   H + strcoa + 1 octadecanoyl sn glycerol 3 phosphate → CoA + 1 2 dioctadecanoyl sn glycerol 3 phosphate  (cytosol_0)
   Genes: unknown gene

443. CDP diacylglycerol synthetase n C18 0
   CTP + 1 2 dioctadecanoyl sn glycerol 3 phosphate ⇌ PPi + H + CDP 1 2 dioctadecanoylglycerol  (cytosol_0)
   Genes: fig|742726.3.peg.2157

444. Phosphatidylserine syntase n C18 0
   L Serine + CDP 1 2 dioctadecanoylglycerol → CMP + 2 H + phosphatidylserine dioctadecanoyl  (cytosol_0)
   Genes: fig|742726.3.peg.501

445. Phosphatidylserine decarboxylase n C18 0
   2 H + phosphatidylserine dioctadecanoyl ⇌ CO2 + phosphatidylethanolamine dioctadecanoyl  (cytosol_0)
   Genes: fig|742726.3.peg.500

446. diacylglycerol kinase n C18 0
   ATP + 1 2 Diacyl sn glycerol dioctadecanoyl ⇌ ADP + 1 2 dioctadecanoyl sn glycerol 3 phosphate  (cytosol_0)
   Genes: fig|742726.3.peg.2258

447. Phospholipase A2 phosphatidylglycerol n C18 0 periplasm
   H + ocdca + 1 Acyl sn glycero 3 phosphoglycerol octadecanoyl → H2O + Phosphatidylglycerol dioctadecanoyl  (cytosol_0)
   Genes: unknown gene

448. Phospholipase A2 phosphatidylethanolamine n C18 0 periplasm
   3 H + ocdca + L 2 Lysophosphatidylethanolamine → H2O + phosphatidylethanolamine dioctadecanoyl  (cytosol_0)
   Genes: unknown gene

449. Lysophospholipase L1 2 acylglycerophosphoglycerol n C14 1 periplasm
   H2O + 1 Acyl sn glycero 3 phosphoglycerol tetradec 7 enoyl ⇌ H + Glycerophosphoglycerol + tetradecenoate  (cytosol_0)
   Genes: fig|742726.3.peg.1457

450. Lysophospholipase L2 2 acylglycerophosphoglycerol n C14 0
   H2O + 2 Acyl sn glycero 3 phosphoglycerol tetradecanoyl ⇌ H + Glycerophosphoglycerol + Myristic acid  (cytosol_0)
   Genes: fig|742726.3.peg.1457

451. Lysophospholipase L2 2 acylglycerophosphoglycerol n C18 1
   H2O + 2 Acyl sn glycero 3 phosphoglycerol octadec 11 enoyl ⇌ H + Glycerophosphoglycerol + octadecenoate  (cytosol_0)
   Genes: fig|742726.3.peg.1457

452. Lysophospholipase L1 2 acylglycerophosphoglycerol n C14 0 periplasm
   H2O + 1 Acyl sn glycero 3 phosphoglycerol tetradecanoyl ⇌ H + Glycerophosphoglycerol + Myristic acid  (cytosol_0)
   Genes: fig|742726.3.peg.1457

453. Lysophospholipase L1 2 acylglycerophosphoglycerol n C18 1 periplasm
   H2O + 1 Acyl sn glycero 3 phosphoglycerol octadec 11 enoyl ⇌ H + Glycerophosphoglycerol + octadecenoate  (cytosol_0)
   Genes: fig|742726.3.peg.1457

454. Lysophospholipase L2 2 acylglycerophosphoglycerol n C16 1
   H2O + 2 Acyl sn glycero 3 phosphoglycerol hexadec 9 enoyl ⇌ H + Glycerophosphoglycerol + hexadecenoate  (cytosol_0)
   Genes: fig|742726.3.peg.1457

455. fatty acid CoA ligase hexadecenoate peroxisomal
   ATP + CoA + hexadecenoate → PPi + AMP + Hexadecenoyl CoA  (cytosol_0)
   Genes: (fig|742726.3.peg.1577) or (fig|742726.3.peg.2412) or (fig|742726.3.peg.2600)

456. Lysophospholipase L2 2 acylglycerophosphoethanolamine n C16 1
   H2O + 2 Acyl sn glycero 3 phosphoethanolamine hexadec 9 enoyl ⇌ H + Glycerophosphoethanolamine + hexadecenoate  (cytosol_0)
   Genes: fig|742726.3.peg.1457

457. Lysophospholipase L1 2 acylglycerophosphoethanolamine n C14 1 periplasm
   H2O + 1 Acyl sn glycero 3 phosphoethanolamine tetradec 7 enoyl ⇌ H + Glycerophosphoethanolamine + tetradecenoate  (cytosol_0)
   Genes: fig|742726.3.peg.1457

458. fatty acid CoA ligase octadecenoate
   ATP + CoA + octadecenoate → PPi + AMP + Octadecenoyl CoA  (cytosol_0)
   Genes: (fig|742726.3.peg.1577) or (fig|742726.3.peg.2412) or (fig|742726.3.peg.2600)

459. acyl coenzyme A ligase
   ATP + CoA + Myristic acid → PPi + AMP + H + Myristoyl CoA  (cytosol_0)
   Genes: (fig|742726.3.peg.1577) or (fig|742726.3.peg.2412) or (fig|742726.3.peg.2600)

460. 14 methyl hexa decanoyl ACP acyl carrier protein transferase
   CoA + 2 H + 14 methyl hexa decanoyl ACP ⇌ fa12coa + ACP  (cytosol_0)
   Genes: RefSeq.742726.3.ADLE01000001.CDS.415372.416253.rev or (fig|742726.3.peg.387)

461. Malonyl CoA acyl carrier protein S malonyltransferase
   H + Malonyl CoA + ACP ⇌ CoA + Malonyl acyl carrierprotein  (cytosol_0)
   Genes: RefSeq.742726.3.ADLE01000001.CDS.415372.416253.rev or (fig|742726.3.peg.387)

462. 7 methyl octanoyl ACP malonyl acyl carrier protein C acyltransferase decarboxylating
   Malonyl acyl carrierprotein + 7 methyl octanoyl ACP → CO2 + ACP + 9 methyl 3 oxo decanoyl ACP  (cytosol_0)
   Genes: (fig|742726.3.peg.1012) and (fig|742726.3.peg.2893)

463. CoA apo acyl carrier protein pantetheinephosphotransferase
   CoA + apo ACP ⇌ Adenosine 3 5 bisphosphate + ACP  (cytosol_0)
   Genes: (fig|742726.3.peg.1810) or RefSeq.742726.3.ADLE01000011.CDS.190754.193468.fwd

464. Adenosine 3 5 bisphosphate 3 phosphohydrolase
   H2O + Adenosine 3 5 bisphosphate → Phosphate + AMP  (cytosol_0)
   Genes: unknown gene

465. 12 methyl tetra decanoyl ACP acyl carrier protein transferase
   CoA + 2 H + 12 methyl tetra decanoyl ACP ⇌ fa4coa + ACP  (cytosol_0)
   Genes: RefSeq.742726.3.ADLE01000001.CDS.415372.416253.rev or (fig|742726.3.peg.387)

466. 12 methyl tridecanoyl ACP acyl carrier protein transferase
   CoA + 2 H + 12 methyl tridecanoyl ACP ⇌ fa1coa + ACP  (cytosol_0)
   Genes: RefSeq.742726.3.ADLE01000001.CDS.415372.416253.rev or (fig|742726.3.peg.387)

467. acetyl CoA acyl carrier protein S acetyltransferase
   Acetyl CoA + ACP ⇌ CoA + Acetyl ACP  (cytosol_0)
   Genes: (fig|742726.3.peg.1012) and (fig|742726.3.peg.2893)

468. Acyl acyl carrier protein malonyl acyl carrier protein C acyltransferase decarboxylating
   Malonyl acyl carrierprotein + Acetyl ACP → CO2 + Acetoacetyl ACP + ACP  (cytosol_0)
   Genes: ((fig|742726.3.peg.1012) and (fig|742726.3.peg.2893)) or (fig|742726.3.peg.1742)

469. 3R 3 Hydroxybutanoyl acyl carrier protein NADP oxidoreductase
   NADP + R 3 Hydroxybutanoyl acyl carrier protein ⇌ NADPH + Acetoacetyl ACP  (cytosol_0)
   Genes: (fig|742726.3.peg.2000) or RefSeq.742726.3.ADLE01000014.CDS.115530.116309.rev

470. 15 methyl hexa decanoyl ACP acyl carrier protein transferase
   CoA + 2 H + 15 methyl hexa decanoyl ACP ⇌ fa11coa + ACP  (cytosol_0)
   Genes: RefSeq.742726.3.ADLE01000001.CDS.415372.416253.rev or (fig|742726.3.peg.387)

471. 14 methyl pentadecanoyl ACP acyl carrier protein transferase
   CoA + 2 H + 14 methyl pentadecanoyl ACP ⇌ fa6coa + ACP  (cytosol_0)
   Genes: RefSeq.742726.3.ADLE01000001.CDS.415372.416253.rev or (fig|742726.3.peg.387)

472. 3 methylbutanoyl CoA acyl carrier protein transferase
   Isovaleryl CoA + ACP ⇌ CoA + H + isovaleryl ACP  (cytosol_0)
   Genes: RefSeq.742726.3.ADLE01000001.CDS.415372.416253.rev or (fig|742726.3.peg.387)

473. 3 methylbutanoyl ACP malonyl acyl carrier protein C acyltransferase decarboxylating
   Malonyl acyl carrierprotein + isovaleryl ACP → CO2 + ACP + 5 methyl 3 oxo hexanoyl ACP  (cytosol_0)
   Genes: (fig|742726.3.peg.1012) and (fig|742726.3.peg.2893)

474. fatty acyl ACP synthase n C14 0ACP mitochondrial
   H2O + 2 NADP + CO2 + Myristoyl ACP + ACP → 2 NADPH + 2 H + Dodecanoyl ACP + Malonyl acyl carrierprotein  (cytosol_0)
   Genes: unknown gene

475. dodecanoyl acyl carrier protein malonyl acyl carrier protein C acyltransferase decarboxylating
   Dodecanoyl ACP + Malonyl acyl carrierprotein → CO2 + 3 oxotetradecanoyl acp + ACP  (cytosol_0)
   Genes: ((fig|742726.3.peg.1012) and (fig|742726.3.peg.2893)) or (fig|742726.3.peg.1742)

476. 3R 3 Hydroxytetradecanoyl acyl carrier protein NADP oxidoreductase
   NADP + HMA ⇌ NADPH + 3 oxotetradecanoyl acp  (cytosol_0)
   Genes: (fig|742726.3.peg.2000) or RefSeq.742726.3.ADLE01000014.CDS.115530.116309.rev

477. 6 methyl octanoyl ACP malonyl acyl carrier protein C acyltransferase decarboxylating
   Malonyl acyl carrierprotein + 6 methyl octanoyl ACP → CO2 + ACP + 8 methyl 3 oxo decanoyl ACP  (cytosol_0)
   Genes: (fig|742726.3.peg.1012) and (fig|742726.3.peg.2893)

478. 8 methyl 3 oxo decanoyl ACP NADP oxidoreductase
   NADPH + H + 8 methyl 3 oxo decanoyl ACP ⇌ NADP + 8 methyl 3 hydroxy decanoyl ACP  (cytosol_0)
   Genes: fig|742726.3.peg.2000

479. 8 methyl 3 hydroxy decanoyl ACP hydro lyase
   8 methyl 3 hydroxy decanoyl ACP → H2O + 8 methyl trans dec 2 enoyl ACP  (cytosol_0)
   Genes: unknown gene

480. 8 methyl trans dec 2 enoyl ACP NAD oxidoreductase A specific
   NADH + H + 8 methyl trans dec 2 enoyl ACP → NAD + 8 methyl decanoyl ACP  (cytosol_0)
   Genes: fig|742726.3.peg.464

481. 8 methyl decanoyl ACP malonyl acyl carrier protein C acyltransferase decarboxylating
   Malonyl acyl carrierprotein + 8 methyl decanoyl ACP → CO2 + ACP + 10 methyl 3 oxo dodecanoyl ACP  (cytosol_0)
   Genes: (fig|742726.3.peg.1012) and (fig|742726.3.peg.2893)

482. 10 methyl 3 oxo dodecanoyl ACP NADP oxidoreductase
   NADPH + H + 10 methyl 3 oxo dodecanoyl ACP ⇌ NADP + 10 methyl 3 hydroxy dodecanoyl ACP  (cytosol_0)
   Genes: fig|742726.3.peg.2000

483. 10 methyl 3 hydroxy dodecanoyl ACP hydro lyase
   10 methyl 3 hydroxy dodecanoyl ACP → H2O + 10 methyl trans dodec 2 enoyl ACP  (cytosol_0)
   Genes: unknown gene

484. 10 methyl trans dodec 2 enoyl ACP NAD oxidoreductase A specific
   NADH + H + 10 methyl trans dodec 2 enoyl ACP → NAD + 10 methyl dodecanoyl ACP  (cytosol_0)
   Genes: fig|742726.3.peg.464

485. 10 methyl dodecanoyl ACP malonyl acyl carrier protein C acyltransferase decarboxylating
   Malonyl acyl carrierprotein + 10 methyl dodecanoyl ACP → CO2 + ACP + 12 methyl 3 oxo tetra decanoyl ACP  (cytosol_0)
   Genes: (fig|742726.3.peg.1012) and (fig|742726.3.peg.2893)

486. 12 methyl 3 oxo tetra decanoyl ACP NADP oxidoreductase
   NADPH + H + 12 methyl 3 oxo tetra decanoyl ACP ⇌ NADP + 12 methyl 3 hydroxy tetra decanoyl ACP  (cytosol_0)
   Genes: fig|742726.3.peg.2000

487. 12 methyl 3 hydroxy tetra decanoyl ACP hydro lyase
   12 methyl 3 hydroxy tetra decanoyl ACP → H2O + 12 methyl trans tetra dec 2 enoyl ACP  (cytosol_0)
   Genes: unknown gene

488. 12 methyl trans tetra dec 2 enoyl ACP NAD oxidoreductase A specific
   NADH + H + 12 methyl trans tetra dec 2 enoyl ACP → NAD + 12 methyl tetra decanoyl ACP  (cytosol_0)
   Genes: fig|742726.3.peg.464

489. 12 methyl tetra decanoyl ACP malonyl acyl carrier protein C acyltransferase decarboxylating
   Malonyl acyl carrierprotein + 12 methyl tetra decanoyl ACP → CO2 + ACP + 14 methyl 3 oxo hexa decanoyl ACP  (cytosol_0)
   Genes: (fig|742726.3.peg.1012) and (fig|742726.3.peg.2893)

490. 14 methyl 3 oxo hexa decanoyl ACP NADP oxidoreductase
   NADPH + H + 14 methyl 3 oxo hexa decanoyl ACP ⇌ NADP + 14 methyl 3 hydroxy hexa decanoyl ACP  (cytosol_0)
   Genes: fig|742726.3.peg.2000

491. 14 methyl 3 hydroxy hexa decanoyl ACP hydro lyase
   14 methyl 3 hydroxy hexa decanoyl ACP → H2O + 14 methyl trans hexa dec 2 enoyl ACP  (cytosol_0)
   Genes: unknown gene

492. 14 methyl trans hexa dec 2 enoyl ACP NAD oxidoreductase A specific
   NADH + H + 14 methyl trans hexa dec 2 enoyl ACP → NAD + 14 methyl hexa decanoyl ACP  (cytosol_0)
   Genes: fig|742726.3.peg.464

493. 10 methyl trans dodec 2 enoyl ACP NADP oxidoreductase A specific
   NADPH + H + 10 methyl trans dodec 2 enoyl ACP → NADP + 10 methyl dodecanoyl ACP  (cytosol_0)
   Genes: unknown gene

494. 13 methyl tetra decanoyl ACP malonyl acyl carrier protein C acyltransferase decarboxylating
   Malonyl acyl carrierprotein + 13 methyl tetra decanoyl ACP → CO2 + ACP + 15 methyl 3 oxo hexa decanoyl ACP  (cytosol_0)
   Genes: (fig|742726.3.peg.1012) and (fig|742726.3.peg.2893)

495. 15 methyl 3 oxo hexa decanoyl ACP NADP oxidoreductase
   NADPH + H + 15 methyl 3 oxo hexa decanoyl ACP ⇌ NADP + 15 methyl 3 hydroxy hexa decanoyl ACP  (cytosol_0)
   Genes: fig|742726.3.peg.2000

496. 15 methyl 3 hydroxy hexa decanoyl ACP hydro lyase
   15 methyl 3 hydroxy hexa decanoyl ACP → H2O + 15 methyl trans hexa dec 2 enoyl ACP  (cytosol_0)
   Genes: unknown gene

497. 15 methyl trans hexa dec 2 enoyl ACP NAD oxidoreductase A specific
   NADH + H + 15 methyl trans hexa dec 2 enoyl ACP → NAD + 15 methyl hexa decanoyl ACP  (cytosol_0)
   Genes: fig|742726.3.peg.464

498. 11 methyl dodecanoyl ACP malonyl acyl carrier protein C acyltransferase decarboxylating
   Malonyl acyl carrierprotein + 11 methyl dodecanoyl ACP → CO2 + ACP + 13 methyl 3 oxo tetra decanoyl ACP  (cytosol_0)
   Genes: (fig|742726.3.peg.1012) and (fig|742726.3.peg.2893)

499. 13 methyl 3 oxo tetra decanoyl ACP NADP oxidoreductase
   NADPH + H + 13 methyl 3 oxo tetra decanoyl ACP ⇌ NADP + 13 methyl 3 hydroxy tetra decanoyl ACP  (cytosol_0)
   Genes: fig|742726.3.peg.2000

500. 13 methyl 3 hydroxy tetra decanoyl ACP hydro lyase
   13 methyl 3 hydroxy tetra decanoyl ACP → H2O + 13 methyl trans tetra dec 2 enoyl ACP  (cytosol_0)
   Genes: unknown gene

501. 13 methyl trans tetra dec 2 enoyl ACP NAD oxidoreductase A specific
   NADH + H + 13 methyl trans tetra dec 2 enoyl ACP → NAD + 13 methyl tetra decanoyl ACP  (cytosol_0)
   Genes: fig|742726.3.peg.464

502. butyryl acyl carrier protein malonyl acyl carrier protein C acyltransferase decarboxylating
   Butyryl ACP + Malonyl acyl carrierprotein → CO2 + 3 Oxohexanoyl acp + ACP  (cytosol_0)
   Genes: ((fig|742726.3.peg.1012) and (fig|742726.3.peg.2893)) or (fig|742726.3.peg.1742)

503. 3R 3 Hydroxyhexanoyl acyl carrier protein NADP oxidoreductase
   NADP + D 3 Hydroxyhexanoyl acp ⇌ NADPH + 3 Oxohexanoyl acp  (cytosol_0)
   Genes: (fig|742726.3.peg.2000) or RefSeq.742726.3.ADLE01000014.CDS.115530.116309.rev

504. hexanoyl acyl carrier protein malonyl acyl carrier protein C acyltransferase decarboxylating
   H + Hexanoyl ACP + Malonyl acyl carrierprotein → CO2 + 3 oxooctanoyl acp + ACP  (cytosol_0)
   Genes: ((fig|742726.3.peg.1012) and (fig|742726.3.peg.2893)) or (fig|742726.3.peg.1742)

505. 3R 3 Hydroxyoctanoyl acyl carrier protein NADP oxidoreductase
   NADP + R 3 Hydroxyoctanoyl acyl carrier protein ⇌ NADPH + H + 3 oxooctanoyl acp  (cytosol_0)
   Genes: (fig|742726.3.peg.2000) or RefSeq.742726.3.ADLE01000014.CDS.115530.116309.rev

506. 4 methyl pentanoyl ACP malonyl acyl carrier protein C acyltransferase decarboxylating
   Malonyl acyl carrierprotein + 4 methyl pentanoyl ACP → CO2 + ACP + 6 methyl 3 oxo heptanoyl ACP  (cytosol_0)
   Genes: (fig|742726.3.peg.1012) and (fig|742726.3.peg.2893)

507. 6 methyl 3 oxo heptanoyl ACP NADP oxidoreductase
   NADPH + H + 6 methyl 3 oxo heptanoyl ACP ⇌ NADP + 6 methyl 3 hydroxy heptanoyl ACP  (cytosol_0)
   Genes: fig|742726.3.peg.2000

508. 6 methyl heptanoyl ACP malonyl acyl carrier protein C acyltransferase decarboxylating
   Malonyl acyl carrierprotein + 6 methyl heptanoyl ACP → CO2 + ACP + 8 methyl 3 oxo nonanoyl ACP  (cytosol_0)
   Genes: (fig|742726.3.peg.1012) and (fig|742726.3.peg.2893)

509. 8 methyl 3 oxo nonanoyl ACP NADP oxidoreductase
   NADPH + H + 8 methyl 3 oxo nonanoyl ACP ⇌ NADP + 8 methyl 3 hydroxy nonanoyl ACP  (cytosol_0)
   Genes: fig|742726.3.peg.2000

510. Decanoyl acyl carrier protein malonyl acyl carrier protein C acyltransferase decarboxylating
   Decanoyl ACP + Malonyl acyl carrierprotein → CO2 + 3 oxododecanoyl acp + ACP  (cytosol_0)
   Genes: ((fig|742726.3.peg.1012) and (fig|742726.3.peg.2893)) or (fig|742726.3.peg.1742)

511. 3R 3 Hydroxydodecanoyl acyl carrier protein NADP oxidoreductase
   NADP + D 3 Hydroxydodecanoyl acp ⇌ NADPH + 3 oxododecanoyl acp  (cytosol_0)
   Genes: (fig|742726.3.peg.2000) or RefSeq.742726.3.ADLE01000014.CDS.115530.116309.rev

512. 9 methyl decanoyl ACP malonyl acyl carrier protein C acyltransferase decarboxylating
   Malonyl acyl carrierprotein + 9 methyl decanoyl ACP → CO2 + ACP + 11 methyl 3 oxo dodecanoyl ACP  (cytosol_0)
   Genes: (fig|742726.3.peg.1012) and (fig|742726.3.peg.2893)

513. 11 methyl 3 oxo dodecanoyl ACP NADP oxidoreductase
   NADPH + H + 11 methyl 3 oxo dodecanoyl ACP ⇌ NADP + 11 methyl 3 hydroxy dodecanoyl ACP  (cytosol_0)
   Genes: fig|742726.3.peg.2000

514. 11 methyl 3 hydroxy dodecanoyl ACP hydro lyase
   11 methyl 3 hydroxy dodecanoyl ACP → H2O + 11 methyl trans dodec 2 enoyl ACP  (cytosol_0)
   Genes: unknown gene

515. 11 methyl trans dodec 2 enoyl ACP NAD oxidoreductase A specific
   NADH + H + 11 methyl trans dodec 2 enoyl ACP → NAD + 11 methyl dodecanoyl ACP  (cytosol_0)
   Genes: fig|742726.3.peg.464

516. 11 methyl trans dodec 2 enoyl ACP NADP oxidoreductase A specific
   NADPH + H + 11 methyl trans dodec 2 enoyl ACP → NADP + 11 methyl dodecanoyl ACP  (cytosol_0)
   Genes: unknown gene

517. 12 methyl tridecanoyl ACP malonyl acyl carrier protein C acyltransferase decarboxylating
   Malonyl acyl carrierprotein + 12 methyl tridecanoyl ACP → CO2 + ACP + 14 methyl 3 oxo pentadecanoyl ACP  (cytosol_0)
   Genes: (fig|742726.3.peg.1012) and (fig|742726.3.peg.2893)

518. 14 methyl 3 oxo pentadecanoyl ACP NADP oxidoreductase
   NADPH + H + 14 methyl 3 oxo pentadecanoyl ACP ⇌ NADP + 14 methyl 3 hydroxy pentadecanoyl ACP  (cytosol_0)
   Genes: fig|742726.3.peg.2000

519. 5 methyl hexanoyl ACP malonyl acyl carrier protein C acyltransferase decarboxylating
   Malonyl acyl carrierprotein + 5 methyl hexanoyl ACP → CO2 + ACP + 7 methyl 3 oxo octanoyl ACP  (cytosol_0)
   Genes: (fig|742726.3.peg.1012) and (fig|742726.3.peg.2893)

520. 7 methyl 3 oxo octanoyl ACP NADP oxidoreductase
   NADPH + H + 7 methyl 3 oxo octanoyl ACP ⇌ NADP + 7 methyl 3 hydroxy octanoyl ACP  (cytosol_0)
   Genes: fig|742726.3.peg.2000

521. 7 methyl 3 hydroxy octanoyl ACP hydro lyase
   7 methyl 3 hydroxy octanoyl ACP → H2O + 7 methyl trans oct 2 enoyl ACP  (cytosol_0)
   Genes: unknown gene

522. 7 methyl trans oct 2 enoyl ACP NAD oxidoreductase A specific
   NADH + H + 7 methyl trans oct 2 enoyl ACP → NAD + 7 methyl octanoyl ACP  (cytosol_0)
   Genes: fig|742726.3.peg.464

523. 7 methyl trans oct 2 enoyl ACP NADP oxidoreductase A specific
   NADPH + H + 7 methyl trans oct 2 enoyl ACP → NADP + 7 methyl octanoyl ACP  (cytosol_0)
   Genes: unknown gene

524. 4 methyl hexanoyl ACP malonyl acyl carrier protein C acyltransferase decarboxylating
   Malonyl acyl carrierprotein + 4 methyl hexanoyl ACP → CO2 + ACP + 6 methyl 3 oxo octanoyl ACP  (cytosol_0)
   Genes: (fig|742726.3.peg.1012) and (fig|742726.3.peg.2893)

525. 6 methyl 3 oxo octanoyl ACP NADP oxidoreductase
   NADPH + H + 6 methyl 3 oxo octanoyl ACP ⇌ NADP + 6 methyl 3 hydroxy octanoyl ACP  (cytosol_0)
   Genes: fig|742726.3.peg.2000

526. 6 methyl 3 hydroxy octanoyl ACP hydro lyase
   6 methyl 3 hydroxy octanoyl ACP → H2O + 6 methyl trans oct 2 enoyl ACP  (cytosol_0)
   Genes: unknown gene